Cysteine and methionine metabolism - Salmonella enterica subsp. enterica serovar Typhimurium 138736
KEGG pathway seni00270
Organism: Salmonella enterica subsp. enterica serovar Typhimurium 138736 (Prokaryotes > Bacteria > Enterobacteria > Salmonella)
Derived from the reference map by orthology, which does not show that the pathway is active here.
Class: Metabolism > Amino acid metabolism

Cysteine and methionine are sulfur-containing amino acids. Cysteine is synthesized from serine through different pathways in different organism groups. In bacteria and plants, cysteine is converted from serine (via acetylserine) by transfer of hydrogen sulfide. In animals, methionine-derived homocysteine is used as sulfur source and its condensation product with serine (cystathionine) is converted to cysteine. Cysteine is metabolized to pyruvate in multiple routes. Methionine is an essential amino acid, which animals cannot synthesize. In bacteria and plants, methionine is synthesized from aspartate. S-Adenosylmethionine (SAM), synthesized from methionine and ATP, is a methyl group donor in many important transfer reactions including DNA methylation for regulation of gene expression. SAM may also be used to regenerate methionine in the methionine salvage pathway.

## Methionine biosynthesis, aspartate => homoserine => methionine (module M00017, complete in this genome)
Step 1: L-Aspartate => 4-Phospho-L-aspartate. ATP + L-Aspartate <=> ADP + 4-Phospho-L-aspartate (R00480, EC 2.7.2.4). Catalysed by aspartate kinase: CY43_22040; bifunctional aspartokinase / homoserine dehydrogenase 1: thrA (CY43_00005); bifunctional aspartokinase / homoserine dehydrogenase 2: metL (CY43_21440).
Step 2: 4-Phospho-L-aspartate => L-Aspartate 4-semialdehyde. L-Aspartate 4-semialdehyde + Orthophosphate + NADP+ <=> 4-Phospho-L-aspartate + NADPH + H+ (R02291, EC 1.2.1.11). Catalysed by aspartate-semialdehyde dehydrogenase: CY43_18385.
Step 3: L-Aspartate 4-semialdehyde <=> L-Homoserine. L-Homoserine + NAD+ <=> L-Aspartate 4-semialdehyde + NADH + H+ (R01773, EC 1.1.1.3). Catalysed by bifunctional aspartokinase / homoserine dehydrogenase 1: thrA; bifunctional aspartokinase / homoserine dehydrogenase 2: metL. Alternatively: L-Homoserine + NADP+ <=> L-Aspartate 4-semialdehyde + NADPH + H+ (R01775, EC 1.1.1.3). Catalysed by bifunctional aspartokinase / homoserine dehydrogenase 1: thrA; bifunctional aspartokinase / homoserine dehydrogenase 2: metL.
Step 4: L-Homoserine <=> O-Succinyl-L-homoserine. Succinyl-CoA + L-Homoserine <=> CoA + O-Succinyl-L-homoserine (R01777, EC 2.3.1.46). Catalysed by homoserine O-succinyltransferase/O-acetyltransferase: CY43_21835.
Step 5: O-Succinyl-L-homoserine => L-Cystathionine. O-Succinyl-L-homoserine + L-Cysteine <=> L-Cystathionine + Succinate (R03260, EC 2.5.1.48). Catalysed by cystathionine gamma-synthase: CY43_21435.
Step 6: From the product of step 3: L-Homoserine => O-Phospho-L-homoserine. ATP + L-Homoserine <=> ADP + O-Phospho-L-homoserine (R01771, EC 2.7.1.39). Catalysed by homoserine kinase: CY43_00010.
Step 7: O-Phospho-L-homoserine => L-Cystathionine. Reaction R13363. No gene is listed for this step.
Step 8: L-Cystathionine => L-Homocysteine. L-Cystathionine + H2O <=> L-Homocysteine + Ammonia + Pyruvate (R01286, EC 4.4.1.13). Catalysed by cysteine-S-conjugate beta-lyase: CY43_16475; cysteine-S-conjugate beta-lyase: CY43_07950.
Step 9: L-Homocysteine => L-Methionine. 5-Methyltetrahydrofolate + L-Homocysteine <=> Tetrahydrofolate + L-Methionine (R00946, EC 2.1.1.13). Catalysed by 5-methyltetrahydrofolate--homocysteine methyltransferase: metH (CY43_21870). Alternatively: 5-Methyltetrahydropteroyltri-L-glutamate + L-Homocysteine <=> Tetrahydropteroyltri-L-glutamate + L-Methionine (R04405, EC 2.1.1.14). Catalysed by 5-methyltetrahydropteroyltriglutamate--homocysteine methyltransferase: CY43_20745.

## Cysteine biosynthesis, serine => cysteine (module M00021, complete in this genome)
Step 1: L-Serine <=> O-Acetyl-L-serine. L-Serine + Acetyl-CoA <=> O-Acetyl-L-serine + CoA (R00586, EC 2.3.1.30). Catalysed by serine O-acetyltransferase: cysE (CY43_19195).
Step 2: O-Acetyl-L-serine + Hydrogen sulfide => L-Cysteine. O-Acetyl-L-serine + Hydrogen sulfide <=> L-Cysteine + Acetate (R00897, EC 2.5.1.47). Catalysed by cysteine synthase: CY43_13000.

## Cysteine biosynthesis, methionine => cysteine (module M00609, partly present)
Step 1: L-Methionine => S-Adenosyl-L-methionine. Orthophosphate + Diphosphate + S-Adenosyl-L-methionine <=> ATP + L-Methionine + H2O (R00177, EC 2.5.1.6). Catalysed by S-adenosylmethionine synthetase: CY43_16110.
Step 2: S-Adenosyl-L-methionine => S-Adenosyl-L-homocysteine. Reaction R10404. No gene is listed for this step.
Step 3: S-Adenosyl-L-homocysteine => S-Ribosyl-L-homocysteine. S-Adenosyl-L-homocysteine + H2O <=> S-Ribosyl-L-homocysteine + Adenine (R00194, EC 3.2.2.9). Catalysed by adenosylhomocysteine nucleosidase: CY43_01040.
Step 4: S-Ribosyl-L-homocysteine => L-Homocysteine. S-Ribosyl-L-homocysteine <=> (S)-4,5-Dihydroxypentane-2,3-dione + L-Homocysteine (R01291, EC 4.4.1.21). Catalysed by S-ribosylhomocysteine lyase: CY43_14725.
Step 5: L-Homocysteine => L-Cystathionine. Reaction R10305. No gene is listed for this step.
Step 6: L-Cystathionine <=> L-Cysteine. Reaction R01001. No gene is listed for this step.

## Further reactions
S-Adenosyl-L-methionine => S-Adenosylmethioninamine. S-Adenosyl-L-methionine + H+ <=> S-Adenosylmethioninamine + CO2 (R00178, EC 4.1.1.50). Catalysed by S-adenosylmethionine decarboxylase: CY43_00830.
S-Adenosylmethioninamine => 5'-Methylthioadenosine. S-Adenosylmethioninamine + Putrescine <=> 5'-Methylthioadenosine + Spermidine (R01920, EC 2.5.1.16). Catalysed by spermidine synthase: CY43_00835.
5'-Methylthioadenosine => 5-Methylthio-D-ribose. 5'-Methylthioadenosine + H2O <=> Adenine + 5-Methylthio-D-ribose (R01401, EC 3.2.2.9). Catalysed by adenosylhomocysteine nucleosidase: CY43_01040.
5'-Methylthioadenosine => S-Methyl-5-thio-D-ribose 1-phosphate. 5'-Methylthioadenosine + Orthophosphate <=> Adenine + S-Methyl-5-thio-D-ribose 1-phosphate (R01402, EC 2.4.2.28). Catalysed by purine-nucleoside/S-methyl-5'-thioadenosine phosphorylase / adenosine deaminase: CY43_14170.
4-Methylthio-2-oxobutanoic acid => L-Methionine. 4-Methylthio-2-oxobutanoic acid + L-Glutamate <=> L-Methionine + 2-Oxoglutarate (R07396, EC 2.6.1.57). Catalysed by aromatic-amino-acid transaminase: CY43_22180.
S-Adenosyl-L-methionine => S-Adenosyl-L-homocysteine. S-Adenosyl-L-methionine + DNA cytosine <=> S-Adenosyl-L-homocysteine + 5-Methylcytosine in DNA (R04858, EC 2.1.1.37). Catalysed by DNA (cytosine-5)-methyltransferase 1: CY43_10480.
L-Homoserine => O-Acetyl-L-homoserine. Acetyl-CoA + L-Homoserine <=> CoA + O-Acetyl-L-homoserine (R01776, EC 2.3.1.31). Catalysed by homoserine O-succinyltransferase/O-acetyltransferase: CY43_21835.
O-Acetyl-L-homoserine => L-Homocysteine. O-Acetyl-L-homoserine + Thiosulfate + Thioredoxin + H+ <=> L-Homocysteine + Sulfite + Thioredoxin disulfide + Acetate (R02026). Catalysed by cystathionine gamma-synthase: CY43_21435.
O-Acetyl-L-homoserine => L-Cystathionine. O-Acetyl-L-homoserine + L-Cysteine <=> L-Cystathionine + Acetate (R03217, EC 2.5.1.48). Catalysed by cystathionine gamma-synthase: CY43_21435.
O-Succinyl-L-homoserine => 2-Oxobutanoate. O-Succinyl-L-homoserine + H2O <=> 2-Oxobutanoate + Succinate + Ammonia (R00999, EC 2.5.1.48). Catalysed by cystathionine gamma-synthase: CY43_21435.
2-Oxobutanoate <=> (S)-2-Aminobutanoate. (S)-2-Aminobutanoate + 2-Oxoglutarate <=> 2-Oxobutanoate + L-Glutamate (R10991, EC 2.6.1.42). Catalysed by branched-chain amino acid aminotransferase: CY43_20445.
(S)-2-Aminobutanoate => gamma-L-Glutamyl-L-2-aminobutyrate. ATP + L-Glutamate + (S)-2-Aminobutanoate <=> ADP + Orthophosphate + gamma-L-Glutamyl-L-2-aminobutyrate (R10993, EC 6.3.2.2). Catalysed by glutamate---cysteine ligase: CY43_14730.
O-Succinyl-L-homoserine => L-Homocysteine. O-Succinyl-L-homoserine + Hydrogen sulfide <=> L-Homocysteine + Succinate (R01288, EC 2.5.1.48). Catalysed by cystathionine gamma-synthase: CY43_21435.
L-Cysteine <=> Pyruvate. L-Cysteine + H2O <=> Hydrogen sulfide + Pyruvate + Ammonia (R00782, EC 4.4.1.13, 4.4.1.28). Catalysed by cysteine-S-conjugate beta-lyase: CY43_16475; cysteine-S-conjugate beta-lyase: CY43_07950; L-cysteine desulfidase: CY43_02630.
3-Sulfino-L-alanine => 3-Sulfinylpyruvate. 3-Sulfino-L-alanine + 2-Oxoglutarate <=> 3-Sulfinylpyruvate + L-Glutamate (R02619, EC 2.6.1.1). Catalysed by aspartate aminotransferase: CY43_05100.
Mercaptopyruvate => Pyruvate. Mercaptopyruvate + Thioredoxin <=> Hydrogen sulfide + Pyruvate + Thioredoxin disulfide (R03105, EC 2.8.1.2). Catalysed by thiosulfate/3-mercaptopyruvate sulfurtransferase: sseA (CY43_13520).
L-Cysteine <=> Mercaptopyruvate. L-Cysteine + 2-Oxoglutarate <=> Mercaptopyruvate + Glutamate (R00896, EC 2.6.1.1). Catalysed by aspartate aminotransferase: CY43_05100.
L-Cysteate <=> 3-Sulfopyruvate. L-Cysteate + 2-Oxoglutarate <=> 3-Sulfopyruvate + L-Glutamate (R02433, EC 2.6.1.1). Catalysed by aspartate aminotransferase: CY43_05100.
L-Cysteine <=> D-Cysteine (R00903, EC 5.1.1.10). Catalysed by amino-acid racemase: CY43_15720.
D-Cysteine => Pyruvate. D-Cysteine + H2O <=> Hydrogen sulfide + Ammonia + Pyruvate (R01874, EC 4.4.1.15). Catalysed by D-cysteine desulfhydrase: CY43_10290.
L-Cystine => Thiocysteine. L-Cystine + H2O <=> Pyruvate + Ammonia + Thiocysteine (R02408, EC 4.4.1.13). Catalysed by cysteine-S-conjugate beta-lyase: CY43_16475; cysteine-S-conjugate beta-lyase: CY43_07950.
L-Serine => Dehydroalanine. L-Serine <=> Dehydroalanine + H2O (R00590, EC 4.3.1.17). Catalysed by L-serine dehydratase: CY43_09325, CY43_11805, CY43_15500, CY43_16885.
O-Phospho-L-serine <=> 3-Phosphonooxypyruvate. O-Phospho-L-serine + 2-Oxoglutarate <=> 3-Phosphonooxypyruvate + L-Glutamate (R04173, EC 2.6.1.52). Catalysed by phosphoserine aminotransferase: CY43_04995.
3-Phosphonooxypyruvate <=> 3-Phospho-D-glycerate. 3-Phospho-D-glycerate + NAD+ <=> 3-Phosphonooxypyruvate + NADH + H+ (R01513, EC 1.1.1.95). Catalysed by D-3-phosphoglycerate dehydrogenase / 2-oxoglutarate reductase: CY43_15965.
O-Phospho-L-serine => L-Cysteine. O-Phospho-L-serine + Hydrogen sulfide <=> L-Cysteine + Orthophosphate (R07274, EC 2.5.1.47). Catalysed by cysteine synthase: CY43_13000.
O-Acetyl-L-serine => S-Sulfo-L-cysteine. O-Acetyl-L-serine + Thiosulfate <=> S-Sulfo-L-cysteine + Acetate (R03132, EC 2.5.1.144). Catalysed by S-sulfo-L-cysteine synthase (O-acetyl-L-serine-dependent): cysM (CY43_13055).
L-Methionine S-oxide => L-Methionine. L-Methionine + Thioredoxin disulfide + H2O <=> L-Methionine S-oxide + Thioredoxin (R02025, EC 1.8.4.14). Catalysed by L-methionine (R)-S-oxide reductase: CY43_09425.
(2R)-3-Sulfolactate <=> 3-Sulfopyruvate. (2R)-3-Sulfolactate + NAD+ <=> 3-Sulfopyruvate + NADH + H+ (R07136, EC 1.1.1.37). Catalysed by malate dehydrogenase: CY43_17490.

## Modules complete in this genome
Cysteine biosynthesis, serine => cysteine (M00021)
Methionine biosynthesis, aspartate => homoserine => methionine (M00017)
